Drug metabolism in Campylobacter jejuni subsp jejuni xy259
Subsystem of AGORA2 Campylobacter jejuni subsp jejuni xy259, a genome-scale metabolic model of Campylobacter jejuni subsp jejuni xy259, version 2.01. It holds 4 reactions and 2 genes.

1. Chloramphenicol Microbiota nitroreduction (CAP_NR)
   Chloramphenicol + proton + Nicotinamide adenine dinucleotide phosphate - reduced <-> Water + Nicotinamide adenine dinucleotide phosphate + Nitrosochloramphenicol  (cytosol)
   Genes: 1111072.3.1097.peg or 1111072.3.1098.peg

2. Clonazepam Microbiota nitroreduction (CZP_NR)
   Clonazepam + 3 proton + 3 Nicotinamide adenine dinucleotide phosphate - reduced <-> 7-Aminoclonazepam + 2 Water + 3 Nicotinamide adenine dinucleotide phosphate  (cytosol)
   Genes: 1111072.3.1097.peg or 1111072.3.1098.peg

3. H+/K+ Gastric/Non-Gastric P-ATPase And ABC ATPase, periplasmatic (HKtpp), EC 3.6.3.10, 3.6.3.12
   ATP [cytosol] + Water [cytosol] + potassium [periplasm] -> ADP [cytosol] + proton [periplasm] + potassium [cytosol] + hydrogenphosphate [cytosol]

4. Nitrazepam Microbiota nitroreduction (NZP_NR)
   3 proton + 3 Nicotinamide adenine dinucleotide phosphate - reduced + Nitrazepam, Benzalin, Neozepam <-> 7-Amino Nitrozepam + 2 Water + 3 Nicotinamide adenine dinucleotide phosphate  (cytosol)
   Genes: 1111072.3.1097.peg or 1111072.3.1098.peg

Genes: 1111072.3.1097.peg, 1111072.3.1098.peg